Glycine, serine, alanine, and threonine metabolism in Enterococcus faecalis T10
Subsystem of AGORA2 Enterococcus faecalis T10, a genome-scale metabolic model of Enterococcus faecalis T10, version 2.01. It holds 11 reactions and 9 genes.

reaction | equation | compartment | EC | gene rule | PMID
ASPKi: aspartate kinase, irreversible | L-aspartate + ATP => 4-Phospho-L-aspartate + ADP | cytosol | - | 1169295.3.322.peg | -
ASAD: aspartate-semialdehyde dehydrogenase | L-Aspartate 4-semialdehyde + NADP+ + phosphate <=> 4-Phospho-L-aspartate + H+ + NADPH | cytosol | 1.2.1.11 | 1169295.3.978_2.peg | -
GCCb: glycine cleavage complex | S-Aminomethyldihydrolipoylprotein + 5,6,7,8-Tetrahydrofolate => Dihydrolipolprotein + 5,10-Methylenetetrahydrofolate + Ammonium | cytosol | 2.1.2.10 | unknown gene and WMW_RS13095 | -
GCCc: glycine-cleavage complex | Dihydrolipolprotein + NAD+ => H+ + Lipoylprotein + NADH | cytosol | 1.8.1.4 | (WMW_RS13095 and unknown genes and WMW_RS13095 and unknown gene) | -
GHMT2r: Glycine Hydroxymethyltransferase, Reversible | L-serine + 5,6,7,8-Tetrahydrofolate <=> Glycine + H2O + 5,10-Methylenetetrahydrofolate | cytosol | 2.1.2.1 | 1169295.3.1968.peg | -
HSDx: homoserine dehydrogenase (NADH) | L-homoserine + NAD+ <=> L-Aspartate 4-semialdehyde + H+ + NADH | cytosol | 1.1.1.3 | 1169295.3.1888.peg | -
HSDy: homoserine dehydrogenase (NADPH) | L-homoserine + NADP+ <=> L-Aspartate 4-semialdehyde + H+ + NADPH | cytosol | 1.1.1.3 | 1169295.3.1888.peg | -
HSK: homoserine kinase | ATP + L-homoserine => ADP + H+ + O-phosphonato-L-homoserine(2-) | cytosol | 2.7.1.39 | 1169295.3.1886_6.peg | -
THRS: Threonine Synthase | H2O + O-phosphonato-L-homoserine(2-) => phosphate + L-threonine | cytosol | 4.2.3.1 | 1169295.3.1887.peg | -
PGCDr: 3-Phospho-D-glycerateNAD+ 2-oxidoreductase | 3-Phospho-D-glycerate + NAD+ <=> 3-phosphonatooxypyruvate(3-) + H+ + NADH | cytosol | 1.1.1.95 | 1169295.3.2518.peg | -
SPTc: serine-pyruvate aminotransferase | Pyruvate + L-serine <=> L-alanine + 3-hydroxypyruvate | cytosol | 2.6.1.51 | WMW_RS15275 and WMW_RS15275 | -

Genes: 1169295.3.978_2.peg, 1169295.3.322.peg, WMW_RS13095, 1169295.3.1968.peg, 1169295.3.1888.peg, 1169295.3.1886_6.peg, 1169295.3.2518.peg, WMW_RS15275, 1169295.3.1887.peg